Sulfur metabolism in Streptococcus agalactiae GB00111
Subsystem of AGORA2 Streptococcus agalactiae GB00111, a genome-scale metabolic model of Streptococcus agalactiae GB00111, version 2.01. It holds 5 reactions and 9 genes.

1. S-Alkyl-L-cysteine S-oxide alkyl-sulfenate-lyase
   S-Alkyl-L-cysteine S-oxide <=> 2-aminoacrylic acid + Alkyl sulfenate  (cytosol)
   Genes: SAG0311_RS116905

2. thiol-containing-reductant:hydroperoxide oxidoreductase
   2 Aryl thiol + Hydroperoxide <=> Water + alcohol + Oxidized thiol-containing reductant (R-S-S-R)  (cytosol)
   Genes: ahpC [WP_000060538.1]

3. 2-mercaptoethanesulfonate,acetoacetate:NADP+ oxidoreductase
   Acetoacetate + Coenzyme M + Nicotinamide adenine dinucleotide phosphate <=> Carbon dioxide + Nicotinamide adenine dinucleotide phosphate - reduced + 2-(2-Oxopropylthio)ethanesulfonate  (cytosol)
   Genes: WP_000272353.1

4. Thioredoxin reductase (EC 1.8.1.9)
   proton + Nicotinamide adenine dinucleotide phosphate - reduced + Oxidized thioredoxin <=> Nicotinamide adenine dinucleotide phosphate + Reduced thioredoxin  (cytosol)
   Genes: SAG0311_RS112245 or SAG0311_RS111490

5. Thiosulfate thiol sulfurtransferase
   2 Reduced glutathione + thiosulfate(2-) <=> Oxidized glutathione + Hydrogen sulfide + Sulfite  (cytosol)
   Genes: WP_000173347.1 or WP_000863502.1 or SAG0311_RS116030 or WP_000639603.1

Genes: SAG0311_RS116905, ahpC, WP_000272353.1, SAG0311_RS112245, SAG0311_RS111490, WP_000173347.1, WP_000863502.1, SAG0311_RS116030, WP_000639603.1